NT5074 (franciscozorrilla/melanie_screen_GEMs): Anaplerotic Reactions
Organism: an organism or community that the file does not name
4 reactions and 4 genes.
The model file names no subsystems; reactions are grouped by the subsystem or pathway that their identifiers have in BiGG, VMH, KEGG or MetaCyc, so a group may be only a fragment of its pathway.

reaction | equation | compartment | EC | gene rule | PMID
ME2: Malic enzyme (NADP) | L-Malate + NADP+ => CO2 + NADPH + Pyruvate | cytosol | 1.1.1.40 | NZ_CP050956_1_2953 | -
PPA: Inorganic diphosphatase | H2O + Diphosphate => H+ + 2 Phosphate | cytosol | 3.6.1.1 | NZ_CP050956_1_1105 or NZ_CP050956_1_2307 | -
PPA2: Inorganic triphosphatase | H2O + Inorganic triphosphate => H+ + Phosphate + Diphosphate | cytosol | 3.6.1.25 | NZ_CP050956_1_1105 | -
PPCK: Phosphoenolpyruvate carboxykinase | ATP + Oxaloacetate => ADP + CO2 + Phosphoenolpyruvate | cytosol | 4.1.1.49 | NZ_CP050956_1_1288 | -